One subsystem of SRR9205872.asm1 (Gibbons-Lab/2021_microbiome_course_data), a genome-scale metabolic model of an organism or community that the file does not name: 8 reactions and 7 genes.
The model file names no subsystems; reactions are grouped by the subsystem or pathway that their identifiers have in BiGG, VMH, KEGG or MetaCyc, so a group may be only a fragment of its pathway.

1. A6PAG
   ATP + D-Galactose → ADP + D-Galactose 6-phosphate + H+  (cytosol)
   Genes: k141_1839_8

2. A6PAG2
   ATP + Beta D-Galactose → ADP + D-Galactose 6-phosphate + H+  (cytosol)
   Genes: k141_1839_8

3. CD6P
   CTP + D-Fructose 6-phosphate → CDP + D-Fructose 1,6-bisphosphate + H+  (cytosol)
   Genes: k141_790_16

4. D Fructose 1 phosphate D glyceraldehyde 3 phosphate lyase, EC 4.1.2.13
   D-Fructose 1-phosphate ⇌ Dihydroxyacetone phosphate + D-Glyceraldehyde  (cytosol)
   Genes: k141_202_7

5. ID6P
   D-Fructose 6-phosphate + ITP → D-Fructose 1,6-bisphosphate + H+ + IDP  (cytosol)
   Genes: k141_790_16

6. Mannose 1 phosphate guanylyltransferase, EC 2.7.7.13
   GTP + H+ + D-Mannose 1-phosphate → GDP-D-mannose + Diphosphate  (cytosol)
   Genes: k141_1185_2 or k141_1785_36

7. D sorbitol dehydrogenase  D fructose producing, EC 1.1.1.14, 1.1.1.15
   Nicotinamide adenine dinucleotide + D-Sorbitol → D-Fructose + H+ + Nicotinamide adenine dinucleotide - reduced  (cytosol)
   Genes: k141_227_11 or k141_343_61

8. UTP:D-fructose-6-phosphate 1-phosphotransferase EC:2.7.1.11
   D-Fructose 6-phosphate + UTP → D-Fructose 1,6-bisphosphate + H+ + UDP  (cytosol)
   Genes: k141_790_16

Subsystem: Fructose and mannose metabolism